One subsystem of ecModel (SysBioChalmers/EnzymeConstrained_humanModels), a genome-scale metabolic model of Homo sapiens: 968 reactions and 57 genes (part 7 of 7).

829. Fatty Acid Beta Oxidation (C22:7->C22:6), Mitochondrial (No1)
   H+ [mitochondria] + NADPH [mitochondria] + 2,4,7,10,13,16,19-Docosaheptenoyl Coenzyme A [mitochondria] + 2.924e-05 prot_Q16698 [extracellular] -> NADP+ [mitochondria] + 3,7,10,13,16,19-Docosahexenoyl Coenzyme A [mitochondria]
   Genes: DECR1

830. Isomerization (C22:6), Mitochondrial (No1)
   3,7,10,13,16,19-Docosahexenoyl Coenzyme A [mitochondria] + 1.0175e-05 prot_P42126 [extracellular] -> 2,7,10,13,16,19-Docosahexenoyl Coenzyme A [mitochondria]
   Genes: ECI1

831. Fatty Acid Beta Oxidation (C22:6->C20:5), Mitochondrial (No1)
   CoA [mitochondria] + H2O [mitochondria] + NAD+ [mitochondria] + 2,7,10,13,16,19-Docosahexenoyl Coenzyme A [mitochondria] + 6.825e-06 prot_P49748 [extracellular] + 6.825e-06 prot_P40939 [extracellular] + 6.825e-06 prot_P55084 [extracellular] -> acetyl-CoA [mitochondria] + H+ [mitochondria] + NADH [mitochondria] + 5,8,11,14,17-Eicosapentenoyl Coenzyme A [mitochondria]
   Genes: ACADVL and HADHA and HADHB

832. Fatty Acid Beta Oxidation (C20:5->C18:5), Mitochondrial (No1)
   CoA [mitochondria] + FAD [mitochondria] + H2O [mitochondria] + NAD+ [mitochondria] + 5,8,11,14,17-Eicosapentenoyl Coenzyme A [mitochondria] + 6.825e-06 prot_P49748 [extracellular] + 6.825e-06 prot_P40939 [extracellular] + 6.825e-06 prot_P55084 [extracellular] -> acetyl-CoA [mitochondria] + FADH2 [mitochondria] + H+ [mitochondria] + NADH [mitochondria] + 3,6,9,12,15-Octadecapentenoyl Coenzyme A [mitochondria]
   Genes: ACADVL and HADHA and HADHB

833. Isomerization (C18:5), Mitochondrial (No1)
   3,6,9,12,15-Octadecapentenoyl Coenzyme A [mitochondria] + 1.0175e-05 prot_P42126 [extracellular] -> 2,6,9,12,15-Octadecapentenoyl Coenzyme A [mitochondria]
   Genes: ECI1

834. Fatty Acid Beta Oxidation (C18:5->C16:4), Mitochondrial (No1)
   CoA [mitochondria] + H2O [mitochondria] + NAD+ [mitochondria] + 2,6,9,12,15-Octadecapentenoyl Coenzyme A [mitochondria] + 6.825e-06 prot_P49748 [extracellular] + 6.825e-06 prot_P40939 [extracellular] + 6.825e-06 prot_P55084 [extracellular] -> acetyl-CoA [mitochondria] + H+ [mitochondria] + NADH [mitochondria] + 4,7,10,13-Hexadecatetraenoyl Coenzyme A [mitochondria]
   Genes: ACADVL and HADHA and HADHB

835. Hydrolysis of 5, 8, 11, 14, 17-Eicosapentenoylcoa to 5, 8, 11, 14, 17-Eicosapentenoic Acid (arm)
   H2O + 5,8,11,14,17-Eicosapentenoyl Coenzyme A -> pmet_5EIPENCm  (mitochondria)
   Genes: ACOT7 or ACOT8 or ACOT13 or ACOT2

836. Hydrolysis of 5, 8, 11, 14, 17-Eicosapentenoylcoa to 5, 8, 11, 14, 17-Eicosapentenoic Acid (No1)
   8.4175e-07 prot_O00154 [extracellular] + pmet_5EIPENCm [mitochondria] -> CoA [mitochondria] + H+ [mitochondria] + 5,8,11,14,17-Eicosapentenoic Acid [mitochondria]
   Genes: ACOT7

837. Hydrolysis of 5, 8, 11, 14, 17-Eicosapentenoylcoa to 5, 8, 11, 14, 17-Eicosapentenoic Acid (No2)
   1.5964e-07 prot_O14734 [extracellular] + pmet_5EIPENCm [mitochondria] -> CoA [mitochondria] + H+ [mitochondria] + 5,8,11,14,17-Eicosapentenoic Acid [mitochondria]
   Genes: ACOT8

838. Hydrolysis of 5, 8, 11, 14, 17-Eicosapentenoylcoa to 5, 8, 11, 14, 17-Eicosapentenoic Acid (No3)
   1.5964e-07 prot_Q9NPJ3 [extracellular] + pmet_5EIPENCm [mitochondria] -> CoA [mitochondria] + H+ [mitochondria] + 5,8,11,14,17-Eicosapentenoic Acid [mitochondria]
   Genes: ACOT13

839. Hydrolysis of 5, 8, 11, 14, 17-Eicosapentenoylcoa to 5, 8, 11, 14, 17-Eicosapentenoic Acid (No4)
   8.4175e-07 prot_P49753 [extracellular] + pmet_5EIPENCm [mitochondria] -> CoA [mitochondria] + H+ [mitochondria] + 5,8,11,14,17-Eicosapentenoic Acid [mitochondria]
   Genes: ACOT2

840. Fatty Acid Omega Oxidation (C22->W-Ohc22), Endoplasmatic Reticulum (No1)
   behenic acid [endoplasmic reticulum] + NADPH [endoplasmic reticulum] + O2 [endoplasmic reticulum] + 0.0006065 prot_P78329 [extracellular] + 0.0006065 prot_Q08477 [extracellular] -> H2O [endoplasmic reticulum] + NADP+ [endoplasmic reticulum] + W-Hydroxydocosanoicacid [endoplasmic reticulum]
   Genes: CYP4F2 and CYP4F3

841. Transport of W-Hydroxydocosanoic Acid by Diffusion
   W-Hydroxydocosanoicacid [endoplasmic reticulum] -> W-Hydroxydocosanoicacid [cytosol]

842. Transport of W-Hydroxydocosanoic Acid by Diffusion (reversible)
   W-Hydroxydocosanoicacid [cytosol] -> W-Hydroxydocosanoicacid [endoplasmic reticulum]

843. Fatty Acid Omega Oxidation (W-Ohc22->C22Dc) (No1)
   H2O [cytosol] + 2 NAD+ [cytosol] + W-Hydroxydocosanoicacid [cytosol] + 0.00015873 prot_P11766 [extracellular] + 0.00015873 prot_P51648 [extracellular] -> 2 H+ [cytosol] + 2 NADH [cytosol] + Docosanedioicacid [cytosol]
   Genes: ALDH3A2 and ADH5

844. Fatty Acid Beta Oxidation (C24:1->C22:1), Peroxisomal (No1)
   (15Z)-tetracosenoyl-CoA [peroxisome] + CoA [peroxisome] + H2O [peroxisome] + NAD+ [peroxisome] + O2 [peroxisome] + 1.5288e-07 prot_Q08426 [extracellular] + 1.5288e-07 prot_Q15067 [extracellular] + 1.5288e-07 prot_P09110 [extracellular] + 1.5288e-07 prot_P51659 [extracellular] -> acetyl-CoA [peroxisome] + H+ [peroxisome] + H2O2 [peroxisome] + NADH [peroxisome] + 13-Docosenoyl Coenzyme A [peroxisome]
   Genes: ACAA1 and EHHADH and HSD17B4 and ACOX1

845. Fatty Acid Beta Oxidation (C22:1->C20:1), Peroxisomal (No1)
   CoA [peroxisome] + H2O [peroxisome] + NAD+ [peroxisome] + O2 [peroxisome] + 13-Docosenoyl Coenzyme A [peroxisome] + 1.5288e-07 prot_Q08426 [extracellular] + 1.5288e-07 prot_Q15067 [extracellular] + 1.5288e-07 prot_P09110 [extracellular] + 1.5288e-07 prot_P51659 [extracellular] -> acetyl-CoA [peroxisome] + H+ [peroxisome] + H2O2 [peroxisome] + NADH [peroxisome] + 11-Eicosenoyl Coenzyme A [peroxisome]
   Genes: ACAA1 and EHHADH and HSD17B4 and ACOX1

846. Fatty Acid Beta Xoidation (C20:1->C18:1), Peroxisomal (No1)
   CoA [peroxisome] + H2O [peroxisome] + NAD+ [peroxisome] + O2 [peroxisome] + 11-Eicosenoyl Coenzyme A [peroxisome] + 1.5288e-07 prot_Q08426 [extracellular] + 1.5288e-07 prot_Q15067 [extracellular] + 1.5288e-07 prot_P09110 [extracellular] + 1.5288e-07 prot_P51659 [extracellular] -> acetyl-CoA [peroxisome] + H+ [peroxisome] + H2O2 [peroxisome] + NADH [peroxisome] + 9-Octadecenoyl Coenzyme A [peroxisome]
   Genes: ACAA1 and EHHADH and HSD17B4 and ACOX1

847. Fatty Acid Beta Xoidation (C18:1->C16:1), Peroxisomal (No1)
   CoA [peroxisome] + H2O [peroxisome] + NAD+ [peroxisome] + O2 [peroxisome] + 9-Octadecenoyl Coenzyme A [peroxisome] + 1.5288e-07 prot_Q08426 [extracellular] + 1.5288e-07 prot_Q15067 [extracellular] + 1.5288e-07 prot_P09110 [extracellular] + 1.5288e-07 prot_P51659 [extracellular] -> acetyl-CoA [peroxisome] + H+ [peroxisome] + H2O2 [peroxisome] + NADH [peroxisome] + 7-Hexadecenoyl Coenzyme A [peroxisome]
   Genes: ACAA1 and EHHADH and HSD17B4 and ACOX1

848. Fatty Acid Beta Xoidation (C16:1->C14:1), Peroxisomal (No1)
   CoA [peroxisome] + H2O [peroxisome] + NAD+ [peroxisome] + O2 [peroxisome] + 7-Hexadecenoyl Coenzyme A [peroxisome] + 1.5288e-07 prot_Q08426 [extracellular] + 1.5288e-07 prot_Q15067 [extracellular] + 1.5288e-07 prot_P09110 [extracellular] + 1.5288e-07 prot_P51659 [extracellular] -> acetyl-CoA [peroxisome] + H+ [peroxisome] + H2O2 [peroxisome] + NADH [peroxisome] + 5-Tetradecenoyl Coenzyme A [peroxisome]
   Genes: ACAA1 and EHHADH and HSD17B4 and ACOX1

849. Fatty Acid Beta Xoidation (C14:1->C12:1), Peroxisomal (No1)
   CoA [peroxisome] + H2O [peroxisome] + NAD+ [peroxisome] + O2 [peroxisome] + 5-Tetradecenoyl Coenzyme A [peroxisome] + 1.5288e-07 prot_Q08426 [extracellular] + 1.5288e-07 prot_Q15067 [extracellular] + 1.5288e-07 prot_P09110 [extracellular] + 1.5288e-07 prot_P51659 [extracellular] -> (3Z)-dodecenoyl-CoA [peroxisome] + acetyl-CoA [peroxisome] + H+ [peroxisome] + H2O2 [peroxisome] + NADH [peroxisome]
   Genes: ACAA1 and EHHADH and HSD17B4 and ACOX1

850. Fatty Acid Omega Oxidation (W-Ohc16->C16Dc) (No1)
   16-hydroxyhexadecanoic acid [cytosol] + H2O [cytosol] + 2 NAD+ [cytosol] + 0.00015873 prot_P11766 [extracellular] + 0.00015873 prot_P51648 [extracellular] -> 2 H+ [cytosol] + 2 NADH [cytosol] + Hexadecanediocacid [cytosol]
   Genes: ALDH3A2 and ADH5

851. Transport of Hexadecanedioc Acid by Diffusion
   Hexadecanediocacid [cytosol] -> Hexadecanediocacid [endoplasmic reticulum]

852. Transport of Hexadecanedioc Acid by Diffusion (reversible)
   Hexadecanediocacid [endoplasmic reticulum] -> Hexadecanediocacid [cytosol]

853. Fatty Acid Activation (C16Dc), Endoplasmatic Reticulum (No1)
   ATP [endoplasmic reticulum] + CoA [endoplasmic reticulum] + Hexadecanediocacid [endoplasmic reticulum] + 0.0095785 prot_Q9ULC5 [extracellular] -> AMP [endoplasmic reticulum] + PPi [endoplasmic reticulum] + Hexadecanedioyl Coenzyme A [endoplasmic reticulum]
   Genes: ACSL5

854. Fatty Acid Beta Oxidation Trans (C18:2->C16:2), Mitochondrial (No1)
   (6Z,9Z)-octadecadienoyl-CoA [mitochondria] + CoA [mitochondria] + FAD [mitochondria] + H2O [mitochondria] + NAD+ [mitochondria] + 6.825e-06 prot_P49748 [extracellular] + 6.825e-06 prot_P40939 [extracellular] + 6.825e-06 prot_P55084 [extracellular] -> acetyl-CoA [mitochondria] + FADH2 [mitochondria] + H+ [mitochondria] + NADH [mitochondria] + Trans7,10-Hexadecadienoyl Coenzyme A [mitochondria]
   Genes: ACADVL and HADHA and HADHB

855. Fatty Acid Beta Oxidation (C16:2->C16:2Oh), Mitochondrial (No1)
   FAD [mitochondria] + H2O [mitochondria] + Trans7,10-Hexadecadienoyl Coenzyme A [mitochondria] + 2.3837e-06 prot_P49748 [extracellular] + 2.3837e-06 prot_P40939 [extracellular] -> FADH2 [mitochondria] + 3-Hydroxy Trans7,10-Hexadecadienoyl Coenzyme A [mitochondria]
   Genes: ACADVL and HADHA

856. Fatty Acid Beta Oxidation Trans (C16:2->C14:2), Mitochondrial (No1)
   CoA [mitochondria] + FAD [mitochondria] + H2O [mitochondria] + NAD+ [mitochondria] + Trans7,10-Hexadecadienoyl Coenzyme A [mitochondria] + 6.825e-06 prot_P49748 [extracellular] + 6.825e-06 prot_P40939 [extracellular] + 6.825e-06 prot_P55084 [extracellular] -> acetyl-CoA [mitochondria] + FADH2 [mitochondria] + H+ [mitochondria] + NADH [mitochondria] + Trans5,8Tetradecadienoyl Coenzyme A [mitochondria]
   Genes: ACADVL and HADHA and HADHB

857. Fatty Acid Beta Oxidation (C14:2->C14:2Oh), Mitochondrial (No1)
   FAD [mitochondria] + H2O [mitochondria] + Trans5,8Tetradecadienoyl Coenzyme A [mitochondria] + 2.3837e-06 prot_P49748 [extracellular] + 2.3837e-06 prot_P40939 [extracellular] -> FADH2 [mitochondria] + 3-Hydroxy Trans5,8Tetradecadienoyl Coenzyme A [mitochondria]
   Genes: ACADVL and HADHA

858. Fatty Acid Beta Oxidation Trans (C14:2->C12:2), Mitochondrial (No1)
   CoA [mitochondria] + FAD [mitochondria] + H2O [mitochondria] + NAD+ [mitochondria] + Trans5,8Tetradecadienoyl Coenzyme A [mitochondria] + 6.825e-06 prot_P49748 [extracellular] + 6.825e-06 prot_P40939 [extracellular] + 6.825e-06 prot_P55084 [extracellular] -> acetyl-CoA [mitochondria] + FADH2 [mitochondria] + H+ [mitochondria] + NADH [mitochondria] + Trans3,6Dodecadienoyl Coenzyme A [mitochondria]
   Genes: ACADVL and HADHA and HADHB

859. Isomerization Trans (C12:2), Mitochondrial (No1)
   Trans3,6Dodecadienoyl Coenzyme A [mitochondria] + 1.0175e-05 prot_P42126 [extracellular] -> Trans2,6Dodecadienoyl Coenzyme A [mitochondria]
   Genes: ECI1

860. Fatty Acid Beta Oxidation Trans (C12:2->C10:1), Mitochondrial (No1)
   CoA [mitochondria] + H2O [mitochondria] + NAD+ [mitochondria] + Trans2,6Dodecadienoyl Coenzyme A [mitochondria] + 1.5288e-07 prot_P30084 [extracellular] + 1.5288e-07 prot_Q16836 [extracellular] + 1.5288e-07 prot_P42765 [extracellular] -> acetyl-CoA [mitochondria] + H+ [mitochondria] + NADH [mitochondria] + Trans4Decenoyl Coenzyme A [mitochondria]
   Genes: ECHS1 and HADH and ACAA2

861. Fatty Acid Beta Oxidation Trans (C10:1->C10:2), Mitochondrial (No1)
   FAD [mitochondria] + Trans4Decenoyl Coenzyme A [mitochondria] + 1.4468e-05 prot_P11310 [extracellular] -> FADH2 [mitochondria] + Cis2Trans4Decadienoyl Coenzyme A [mitochondria]
   Genes: ACADM

862. Fatty Acid Beta Oxidation Trans (C10:2->C10:1), Mitochondrial (No1)
   H+ [mitochondria] + NADPH [mitochondria] + Cis2Trans4Decadienoyl Coenzyme A [mitochondria] + 2.924e-05 prot_Q16698 [extracellular] -> NADP+ [mitochondria] + trans-3-decenoyl-CoA [mitochondria]
   Genes: DECR1

863. Hydrolysis of Trans7, 10-Hexadecadienoylcoa to 7Z, 10Z-Hexadecadienoic Acid (arm)
   H2O + Trans7,10-Hexadecadienoyl Coenzyme A -> pmet_THEXDDm  (mitochondria)
   Genes: ACOT7 or ACOT8 or ACOT13 or ACOT2

864. Hydrolysis of Trans7, 10-Hexadecadienoylcoa to 7Z, 10Z-Hexadecadienoic Acid (No1)
   8.4175e-07 prot_O00154 [extracellular] + pmet_THEXDDm [mitochondria] -> CoA [mitochondria] + H+ [mitochondria] + 7Z,10Z-Hexadecadienoic Acid [mitochondria]
   Genes: ACOT7

865. Hydrolysis of Trans7, 10-Hexadecadienoylcoa to 7Z, 10Z-Hexadecadienoic Acid (No2)
   1.5964e-07 prot_O14734 [extracellular] + pmet_THEXDDm [mitochondria] -> CoA [mitochondria] + H+ [mitochondria] + 7Z,10Z-Hexadecadienoic Acid [mitochondria]
   Genes: ACOT8

866. Hydrolysis of Trans7, 10-Hexadecadienoylcoa to 7Z, 10Z-Hexadecadienoic Acid (No3)
   pmet_THEXDDm [mitochondria] + 1.5964e-07 prot_Q9NPJ3 [extracellular] -> CoA [mitochondria] + H+ [mitochondria] + 7Z,10Z-Hexadecadienoic Acid [mitochondria]
   Genes: ACOT13

867. Hydrolysis of Trans7, 10-Hexadecadienoylcoa to 7Z, 10Z-Hexadecadienoic Acid (No4)
   8.4175e-07 prot_P49753 [extracellular] + pmet_THEXDDm [mitochondria] -> CoA [mitochondria] + H+ [mitochondria] + 7Z,10Z-Hexadecadienoic Acid [mitochondria]
   Genes: ACOT2

868. Uptake of Vaccenic Acid (arm)
   ATP [cytosol] + cis-vaccenic acid [extracellular] + CoA [cytosol] -> pmet_OCT11EFATP [cytosol]
   Genes: SLC27A5 or SLC27A1 or SLC27A2 or SLC27A3 or SLC27A4

869. Uptake of Vaccenic Acid (No1)
   0.00017815 prot_Q9Y2P5 [extracellular] + pmet_OCT11EFATP [cytosol] -> AMP [cytosol] + PPi [cytosol] + 11-Octadecenoyl Coenzyme A [cytosol]
   Genes: SLC27A5

870. Uptake of Vaccenic Acid (No2)
   4.6296e-05 prot_Q6PCB7 [extracellular] + pmet_OCT11EFATP [cytosol] -> AMP [cytosol] + PPi [cytosol] + 11-Octadecenoyl Coenzyme A [cytosol]
   Genes: SLC27A1

871. Uptake of Vaccenic Acid (No3)
   0.0095785 prot_O14975 [extracellular] + pmet_OCT11EFATP [cytosol] -> AMP [cytosol] + PPi [cytosol] + 11-Octadecenoyl Coenzyme A [cytosol]
   Genes: SLC27A2

872. Uptake of Vaccenic Acid (No4)
   4.6296e-05 prot_Q5K4L6 [extracellular] + pmet_OCT11EFATP [cytosol] -> AMP [cytosol] + PPi [cytosol] + 11-Octadecenoyl Coenzyme A [cytosol]
   Genes: SLC27A3

873. Uptake of Vaccenic Acid (No5)
   4.6296e-05 prot_Q6P1M0 [extracellular] + pmet_OCT11EFATP [cytosol] -> AMP [cytosol] + PPi [cytosol] + 11-Octadecenoyl Coenzyme A [cytosol]
   Genes: SLC27A4

874. Hydrolysis of Fatty Acyl Coenzyme A (14:1) (No1)
   H2O [cytosol] + Tetradecenoyl Coenzyme A (N-C14:1) [cytosol] + 8.4175e-07 prot_Q86TX2 [extracellular] -> (9E)-tetradecenoic acid [cytosol] + CoA [cytosol] + H+ [cytosol]
   Genes: ACOT1

875. Dehydrogenation of Heptadecanoyl Coa (No1)
   FAD [mitochondria] + heptadecanoyl-CoA [mitochondria] + 0.00012346 prot_P28330 [extracellular] -> FADH2 [mitochondria] + Trans-Delta-2-Heptadecanoyl Coenzyme A [mitochondria]
   Genes: ACADL

876. Hydrolysis of Heptadecenoyl Coa (arm)
   H2O + Trans-Delta-2-Heptadecanoyl Coenzyme A -> pmet_HPDECEm  (mitochondria)
   Genes: ACOT7 or ACOT8 or ACOT13 or ACOT2

877. Hydrolysis of Heptadecenoyl Coa (No1)
   8.4175e-07 prot_O00154 [extracellular] + pmet_HPDECEm [mitochondria] -> CoA [mitochondria] + H+ [mitochondria] + Trans-Delta-2-Heptadecanoic Acid [mitochondria]
   Genes: ACOT7

878. Hydrolysis of Heptadecenoyl Coa (No2)
   1.5964e-07 prot_O14734 [extracellular] + pmet_HPDECEm [mitochondria] -> CoA [mitochondria] + H+ [mitochondria] + Trans-Delta-2-Heptadecanoic Acid [mitochondria]
   Genes: ACOT8

879. Hydrolysis of Heptadecenoyl Coa (No3)
   1.5964e-07 prot_Q9NPJ3 [extracellular] + pmet_HPDECEm [mitochondria] -> CoA [mitochondria] + H+ [mitochondria] + Trans-Delta-2-Heptadecanoic Acid [mitochondria]
   Genes: ACOT13

880. Hydrolysis of Heptadecenoyl Coa (No4)
   8.4175e-07 prot_P49753 [extracellular] + pmet_HPDECEm [mitochondria] -> CoA [mitochondria] + H+ [mitochondria] + Trans-Delta-2-Heptadecanoic Acid [mitochondria]
   Genes: ACOT2

881. Hydrolysis of Trans, Cis, Cis-2, 11, 14-Eicosatrienoyl Coenzyme A to Trans, Cis, Cis-2, 11, 14-Eicosatrienoic Acid (arm)
   H2O + trans,cis,cis-2,11,14-eicosatrienoyl-CoA -> pmet_EIC21114TRc  (cytosol)
   Genes: ACOT7 or ACOT13 or ACOT11 or ACOT1

882. Hydrolysis of Trans, Cis, Cis-2, 11, 14-Eicosatrienoyl Coenzyme A to Trans, Cis, Cis-2, 11, 14-Eicosatrienoic Acid (No1)
   8.4175e-07 prot_O00154 [extracellular] + pmet_EIC21114TRc [cytosol] -> CoA [cytosol] + H+ [cytosol] + Trans,Cis,Cis-2,11,14-Eicosatrienoic Acid [cytosol]
   Genes: ACOT7

883. Hydrolysis of Trans, Cis, Cis-2, 11, 14-Eicosatrienoyl Coenzyme A to Trans, Cis, Cis-2, 11, 14-Eicosatrienoic Acid (No2)
   1.5964e-07 prot_Q9NPJ3 [extracellular] + pmet_EIC21114TRc [cytosol] -> CoA [cytosol] + H+ [cytosol] + Trans,Cis,Cis-2,11,14-Eicosatrienoic Acid [cytosol]
   Genes: ACOT13

884. Hydrolysis of Trans, Cis, Cis-2, 11, 14-Eicosatrienoyl Coenzyme A to Trans, Cis, Cis-2, 11, 14-Eicosatrienoic Acid (No3)
   pmet_EIC21114TRc [cytosol] + 1.5964e-07 prot_Q8WXI4 [extracellular] -> CoA [cytosol] + H+ [cytosol] + Trans,Cis,Cis-2,11,14-Eicosatrienoic Acid [cytosol]
   Genes: ACOT11

885. Hydrolysis of Trans, Cis, Cis-2, 11, 14-Eicosatrienoyl Coenzyme A to Trans, Cis, Cis-2, 11, 14-Eicosatrienoic Acid (No4)
   8.4175e-07 prot_Q86TX2 [extracellular] + pmet_EIC21114TRc [cytosol] -> CoA [cytosol] + H+ [cytosol] + Trans,Cis,Cis-2,11,14-Eicosatrienoic Acid [cytosol]
   Genes: ACOT1

886. Transport into the Mitochondria (Carnitine)
   ocosatetraenoylcarnitine [cytosol] -> ocosatetraenoylcarnitine [mitochondria]
   Genes: SLC25A20

887. Transport into the Mitochondria (Carnitine) (reversible)
   ocosatetraenoylcarnitine [mitochondria] -> ocosatetraenoylcarnitine [cytosol]
   Genes: SLC25A20

888. Transport into the Mitochondria (Carnitine)
   eicosanoylcarnitine [cytosol] -> eicosanoylcarnitine [mitochondria]
   Genes: SLC25A20

889. Transport into the Mitochondria (Carnitine) (reversible)
   eicosanoylcarnitine [mitochondria] -> eicosanoylcarnitine [cytosol]
   Genes: SLC25A20

890. C160 Transport into the Mitochondria
   L-palmitoylcarnitine [cytosol] -> L-palmitoylcarnitine [mitochondria]
   Genes: SLC25A20

891. C160 Transport into the Mitochondria (reversible)
   L-palmitoylcarnitine [mitochondria] -> L-palmitoylcarnitine [cytosol]
   Genes: SLC25A20

892. C161 Transport into the Mitochondria, EC 2.3.1.21
   palmitoleoyl-carnitine [cytosol] -> palmitoleoyl-carnitine [mitochondria]
   Genes: SLC25A20

893. C161 Transport into the Mitochondria (reversible), EC 2.3.1.21
   palmitoleoyl-carnitine [mitochondria] -> palmitoleoyl-carnitine [cytosol]
   Genes: SLC25A20

894. C180 Transport into the Mitochondria
   stearoylcarnitine [cytosol] -> stearoylcarnitine [mitochondria]
   Genes: SLC25A20

895. C180 Transport into the Mitochondria (reversible)
   stearoylcarnitine [mitochondria] -> stearoylcarnitine [cytosol]
   Genes: SLC25A20

896. Arachidonic Acid Transport into the Mitochondria
   arachidonyl-carnitine [cytosol] -> arachidonyl-carnitine [mitochondria]
   Genes: SLC25A20

897. Arachidonic Acid Transport into the Mitochondria (reversible)
   arachidonyl-carnitine [mitochondria] -> arachidonyl-carnitine [cytosol]
   Genes: SLC25A20

898. Transport into the Mitochondria (Carnitine)
   (7Z,10Z,13Z,16Z,19Z)-docosapentaenoylcarnitine [cytosol] -> (7Z,10Z,13Z,16Z,19Z)-docosapentaenoylcarnitine [mitochondria]
   Genes: SLC25A20

899. Transport into the Mitochondria (Carnitine) (reversible)
   (7Z,10Z,13Z,16Z,19Z)-docosapentaenoylcarnitine [mitochondria] -> (7Z,10Z,13Z,16Z,19Z)-docosapentaenoylcarnitine [cytosol]
   Genes: SLC25A20

900. Transport into the Mitochondria (Carnitine), EC 3.5.4.12
   (4Z,7Z,10Z,13Z,16Z)-docosapentaenoylcarnitine [cytosol] -> (4Z,7Z,10Z,13Z,16Z)-docosapentaenoylcarnitine [mitochondria]
   Genes: SLC25A20

901. Transport into the Mitochondria (Carnitine) (reversible), EC 3.5.4.12
   (4Z,7Z,10Z,13Z,16Z)-docosapentaenoylcarnitine [mitochondria] -> (4Z,7Z,10Z,13Z,16Z)-docosapentaenoylcarnitine [cytosol]
   Genes: SLC25A20

902. Transport into the Mitochondria (Carnitine)
   eicosatrienoylcarnitine [cytosol] -> eicosatrienoylcarnitine [mitochondria]
   Genes: SLC25A20

903. Transport into the Mitochondria (Carnitine) (reversible)
   eicosatrienoylcarnitine [mitochondria] -> eicosatrienoylcarnitine [cytosol]
   Genes: SLC25A20

904. Transport of 8Z,11Z,14Z,17Z-Eicosatetraenoylcarnitine, Mitochondrial
   (8Z,11Z,14Z,17Z)-eicosatetraenoylcarnitine [cytosol] -> (8Z,11Z,14Z,17Z)-eicosatetraenoylcarnitine [mitochondria]
   Genes: SLC25A20

905. Transport of 8Z,11Z,14Z,17Z-Eicosatetraenoylcarnitine, Mitochondrial (reversible)
   (8Z,11Z,14Z,17Z)-eicosatetraenoylcarnitine [mitochondria] -> (8Z,11Z,14Z,17Z)-eicosatetraenoylcarnitine [cytosol]
   Genes: SLC25A20

906. Electron Transfer Flavoprotein
   FADH2 + Electron Transfer Flavoprotein Oxidized -> FAD + Electron Transfer Flavoprotein Reduced  (mitochondria)
   Genes: ETFB and ETFA

907. Electron Transfer Flavoprotein-Ubiquinone Oxidoreductase (No1)
   ubiquinone [mitochondria] + Electron Transfer Flavoprotein Reduced [mitochondria] + 3.4125e-06 prot_Q16134 [extracellular] -> ubiquinol [mitochondria] + Electron Transfer Flavoprotein Oxidized [mitochondria]
   Genes: ETFDH

908. Heptadecanoate Transport into the Mitochondria, EC 1.1.1.88
   heptadecanoylcarnitine [cytosol] -> heptadecanoylcarnitine [mitochondria]
   Genes: SLC25A20

909. Heptadecanoate Transport into the Mitochondria (reversible), EC 1.1.1.88
   heptadecanoylcarnitine [mitochondria] -> heptadecanoylcarnitine [cytosol]
   Genes: SLC25A20

910. Transport into the Mitochondria (Carnitine), EC 4.4.1.5
   (6Z,9Z)-octadecadienoylcarnitine [cytosol] -> (6Z,9Z)-octadecadienoylcarnitine [mitochondria]
   Genes: SLC25A20

911. Transport into the Mitochondria (Carnitine) (reversible), EC 4.4.1.5
   (6Z,9Z)-octadecadienoylcarnitine [mitochondria] -> (6Z,9Z)-octadecadienoylcarnitine [cytosol]
   Genes: SLC25A20

912. Transport into the Mitochondria (Carnitine)
   linoleic-carnitine [cytosol] -> linoleic-carnitine [mitochondria]
   Genes: SLC25A20

913. Transport into the Mitochondria (Carnitine) (reversible)
   linoleic-carnitine [mitochondria] -> linoleic-carnitine [cytosol]
   Genes: SLC25A20

914. Transport into the Mitochondria (Carnitine)
   gamma-linolenoylcarnitine [cytosol] -> gamma-linolenoylcarnitine [mitochondria]
   Genes: SLC25A20

915. Transport into the Mitochondria (Carnitine) (reversible)
   gamma-linolenoylcarnitine [mitochondria] -> gamma-linolenoylcarnitine [cytosol]
   Genes: SLC25A20

916. Transport into the Mitochondria from Cytosol (Carnitine)
   O-propanoylcarnitine [cytosol] -> O-propanoylcarnitine [mitochondria]
   Genes: SLC25A20

917. Transport into the Mitochondria from Cytosol (Carnitine) (reversible)
   O-propanoylcarnitine [mitochondria] -> O-propanoylcarnitine [cytosol]
   Genes: SLC25A20

918. Pentadecanoate Transport into the Mitochondria, EC 4.2.1.17
   pentadecanoylcarnitine [cytosol] -> pentadecanoylcarnitine [mitochondria]
   Genes: SLC25A20

919. Pentadecanoate Transport into the Mitochondria (reversible), EC 4.2.1.17
   pentadecanoylcarnitine [mitochondria] -> pentadecanoylcarnitine [cytosol]
   Genes: SLC25A20

920. Transport into the Mitochondria (Carnitine), EC 2.4.99.7
   (6Z,9Z,12Z,15Z)-octadecatetraenoylcarnitine [cytosol] -> (6Z,9Z,12Z,15Z)-octadecatetraenoylcarnitine [mitochondria]
   Genes: SLC25A20

921. Transport into the Mitochondria (Carnitine) (reversible), EC 2.4.99.7
   (6Z,9Z,12Z,15Z)-octadecatetraenoylcarnitine [mitochondria] -> (6Z,9Z,12Z,15Z)-octadecatetraenoylcarnitine [cytosol]
   Genes: SLC25A20

922. Transport into the Mitochondria (Carnitine), EC 1.11.1.7
   (5Z,8Z,11Z,14Z,17Z)-eicosapentaenoylcarnitine [cytosol] -> (5Z,8Z,11Z,14Z,17Z)-eicosapentaenoylcarnitine [mitochondria]
   Genes: SLC25A20

923. Transport into the Mitochondria (Carnitine) (reversible), EC 1.11.1.7
   (5Z,8Z,11Z,14Z,17Z)-eicosapentaenoylcarnitine [mitochondria] -> (5Z,8Z,11Z,14Z,17Z)-eicosapentaenoylcarnitine [cytosol]
   Genes: SLC25A20

924. Fatty-Acid- Coenzyme A Ligase (No1)
   ATP [cytosol] + CoA [cytosol] + Phytanate [cytosol] + 0.0095785 prot_O14975 [extracellular] -> AMP [cytosol] + phytanoyl-CoA [cytosol] + PPi [cytosol]
   Genes: SLC27A2

925. Fatty-Acid- Coenzyme A Ligase (reversible) (No1)
   AMP [cytosol] + phytanoyl-CoA [cytosol] + PPi [cytosol] + 0.00023148 prot_O14975 [extracellular] -> ATP [cytosol] + CoA [cytosol] + Phytanate [cytosol]
   Genes: SLC27A2

926. Peroxisomal Acyl Coenzyme A Thioesterase (No1)
   H2O [peroxisome] + phytanoyl-CoA [peroxisome] + 8.4175e-07 prot_P49753 [extracellular] -> CoA [peroxisome] + H+ [peroxisome] + Phytanate [peroxisome]
   Genes: ACOT2

927. Fatty Acid Activation (C16Br), Peroxisomal (No1)
   ATP [peroxisome] + CoA [peroxisome] + Phytanate [peroxisome] + 0.0095785 prot_O14975 [extracellular] -> AMP [peroxisome] + phytanoyl-CoA [peroxisome] + PPi [peroxisome]
   Genes: SLC27A2

928. RE1516X (arm)
   FAD + linoleoyl-CoA -> pmet_RE1516X  (peroxisome)
   Genes: ACOX3 or ACOX1

929. RE1516X (No1)
   12.8601 prot_O15254 [extracellular] + pmet_RE1516X [peroxisome] -> FADH2 [peroxisome] + trans,cis,cis-2,9,12-octadecatrienoyl-CoA [peroxisome]
   Genes: ACOX3

930. RE1516X (reversible) (arm)
   FADH2 + trans,cis,cis-2,9,12-octadecatrienoyl-CoA -> pmet_RE1516X_REV  (peroxisome)
   Genes: ACOX3 or ACOX1

931. RE1516X (reversible) (No1)
   12.8601 prot_O15254 [extracellular] + pmet_RE1516X_REV [peroxisome] -> FAD [peroxisome] + linoleoyl-CoA [peroxisome]
   Genes: ACOX3

932. RE1516X (reversible) (No2)
   12.8601 prot_Q15067 [extracellular] + pmet_RE1516X_REV [peroxisome] -> FAD [peroxisome] + linoleoyl-CoA [peroxisome]
   Genes: ACOX1

933. RE1516X (No2)
   12.8601 prot_Q15067 [extracellular] + pmet_RE1516X [peroxisome] -> FADH2 [peroxisome] + trans,cis,cis-2,9,12-octadecatrienoyl-CoA [peroxisome]
   Genes: ACOX1

934. RE1517X (arm)
   cis,cis-palmito-7,10-dienoyl-CoA + FAD -> pmet_RE1517X  (peroxisome)
   Genes: ACOX3 or ACOX1

935. RE1517X (No1)
   12.8601 prot_O15254 [extracellular] + pmet_RE1517X [peroxisome] -> FADH2 [peroxisome] + trans,cis,cis-2,7,10-hexadecatrienoyl-CoA [peroxisome]
   Genes: ACOX3

936. RE1517X (reversible) (arm)
   FADH2 + trans,cis,cis-2,7,10-hexadecatrienoyl-CoA -> pmet_RE1517X_REV  (peroxisome)
   Genes: ACOX3 or ACOX1

937. RE1517X (reversible) (No1)
   12.8601 prot_O15254 [extracellular] + pmet_RE1517X_REV [peroxisome] -> cis,cis-palmito-7,10-dienoyl-CoA [peroxisome] + FAD [peroxisome]
   Genes: ACOX3

938. RE1517X (reversible) (No2)
   12.8601 prot_Q15067 [extracellular] + pmet_RE1517X_REV [peroxisome] -> cis,cis-palmito-7,10-dienoyl-CoA [peroxisome] + FAD [peroxisome]
   Genes: ACOX1

939. RE1517X (No2)
   12.8601 prot_Q15067 [extracellular] + pmet_RE1517X [peroxisome] -> FADH2 [peroxisome] + trans,cis,cis-2,7,10-hexadecatrienoyl-CoA [peroxisome]
   Genes: ACOX1

940. RE1518X (arm)
   cis,cis-myristo-5,8-dienoyl-CoA + FAD -> pmet_RE1518X  (peroxisome)
   Genes: ACOX3 or ACOX1

941. RE1518X (No1)
   12.8601 prot_O15254 [extracellular] + pmet_RE1518X [peroxisome] -> FADH2 [peroxisome] + trans-2-cis,cis-5,8-tetradecatrienoyl-CoA [peroxisome]
   Genes: ACOX3

942. RE1518X (reversible) (arm)
   FADH2 + trans-2-cis,cis-5,8-tetradecatrienoyl-CoA -> pmet_RE1518X_REV  (peroxisome)
   Genes: ACOX3 or ACOX1

943. RE1518X (reversible) (No1)
   12.8601 prot_O15254 [extracellular] + pmet_RE1518X_REV [peroxisome] -> cis,cis-myristo-5,8-dienoyl-CoA [peroxisome] + FAD [peroxisome]
   Genes: ACOX3

944. RE1518X (reversible) (No2)
   12.8601 prot_Q15067 [extracellular] + pmet_RE1518X_REV [peroxisome] -> cis,cis-myristo-5,8-dienoyl-CoA [peroxisome] + FAD [peroxisome]
   Genes: ACOX1

945. RE1518X (No2)
   12.8601 prot_Q15067 [extracellular] + pmet_RE1518X [peroxisome] -> FADH2 [peroxisome] + trans-2-cis,cis-5,8-tetradecatrienoyl-CoA [peroxisome]
   Genes: ACOX1

946. Dodecenoyl Coenzyme A Isomerase (arm)
   cis,cis-3,6-dodecadienoyl-CoA -> pmet_RE1573X  (peroxisome)
   Genes: EHHADH or ECI2

947. Dodecenoyl Coenzyme A Isomerase (No1)
   1.5288e-07 prot_Q08426 [extracellular] + pmet_RE1573X [peroxisome] -> trans,cis-lauro-2,6-dienoyl-CoA [peroxisome]
   Genes: EHHADH

948. Dodecenoyl Coenzyme A Isomerase (reversible) (arm)
   trans,cis-lauro-2,6-dienoyl-CoA -> pmet_RE1573X_REV  (peroxisome)
   Genes: EHHADH or ECI2

949. Dodecenoyl Coenzyme A Isomerase (reversible) (No1)
   1.5288e-07 prot_Q08426 [extracellular] + pmet_RE1573X_REV [peroxisome] -> cis,cis-3,6-dodecadienoyl-CoA [peroxisome]
   Genes: EHHADH

950. Dodecenoyl Coenzyme A Isomerase (reversible) (No2)
   1.0175e-05 prot_O75521 [extracellular] + pmet_RE1573X_REV [peroxisome] -> cis,cis-3,6-dodecadienoyl-CoA [peroxisome]
   Genes: ECI2

951. Dodecenoyl Coenzyme A Isomerase (No2)
   1.0175e-05 prot_O75521 [extracellular] + pmet_RE1573X [peroxisome] -> trans,cis-lauro-2,6-dienoyl-CoA [peroxisome]
   Genes: ECI2

952. RE2913X (arm)
   FAD + palmitoleoyl-CoA -> pmet_RE2913X  (peroxisome)
   Genes: ACOX3 or ACOX1

953. RE2913X (No1)
   12.8601 prot_O15254 [extracellular] + pmet_RE2913X [peroxisome] -> FADH2 [peroxisome] + trans,cis-hexadeca-2,9-dienoyl-CoA [peroxisome]
   Genes: ACOX3

954. RE2913X (reversible) (arm)
   FADH2 + trans,cis-hexadeca-2,9-dienoyl-CoA -> pmet_RE2913X_REV  (peroxisome)
   Genes: ACOX3 or ACOX1

955. RE2913X (reversible) (No1)
   12.8601 prot_O15254 [extracellular] + pmet_RE2913X_REV [peroxisome] -> FAD [peroxisome] + palmitoleoyl-CoA [peroxisome]
   Genes: ACOX3

956. RE2913X (reversible) (No2)
   12.8601 prot_Q15067 [extracellular] + pmet_RE2913X_REV [peroxisome] -> FAD [peroxisome] + palmitoleoyl-CoA [peroxisome]
   Genes: ACOX1

957. RE2913X (No2)
   12.8601 prot_Q15067 [extracellular] + pmet_RE2913X [peroxisome] -> FADH2 [peroxisome] + trans,cis-hexadeca-2,9-dienoyl-CoA [peroxisome]
   Genes: ACOX1

958. RE2914X (arm)
   (7Z)-tetradecenoyl-CoA + FAD -> pmet_RE2914X  (peroxisome)
   Genes: ACOX3 or ACOX1

959. RE2914X (No1)
   12.8601 prot_O15254 [extracellular] + pmet_RE2914X [peroxisome] -> FADH2 [peroxisome] + trans,cis-myristo-2,7-dienoyl-CoA [peroxisome]
   Genes: ACOX3

960. RE2914X (reversible) (arm)
   FADH2 + trans,cis-myristo-2,7-dienoyl-CoA -> pmet_RE2914X_REV  (peroxisome)
   Genes: ACOX3 or ACOX1

961. RE2914X (reversible) (No1)
   12.8601 prot_O15254 [extracellular] + pmet_RE2914X_REV [peroxisome] -> (7Z)-tetradecenoyl-CoA [peroxisome] + FAD [peroxisome]
   Genes: ACOX3

962. RE2914X (reversible) (No2)
   12.8601 prot_Q15067 [extracellular] + pmet_RE2914X_REV [peroxisome] -> (7Z)-tetradecenoyl-CoA [peroxisome] + FAD [peroxisome]
   Genes: ACOX1

963. RE2914X (No2)
   12.8601 prot_Q15067 [extracellular] + pmet_RE2914X [peroxisome] -> FADH2 [peroxisome] + trans,cis-myristo-2,7-dienoyl-CoA [peroxisome]
   Genes: ACOX1

964. Phytanoyl Coenzyme A Dioxygenase (No1)
   AKG [peroxisome] + O2 [peroxisome] + 3(S)-Phytanoyl Coenzyme A [peroxisome] + 9.8666 prot_O14832 [extracellular] -> CO2 [peroxisome] + succinate [peroxisome] + 3(S)-2-Hydroxyphytanoyl Coenzyme A [peroxisome]
   Genes: PHYH

965. Phytanate- Coenzyme A Ligase (No1)
   ATP [peroxisome] + CoA [peroxisome] + phytanic acid [peroxisome] + 0.0095785 prot_O14975 [extracellular] -> AMP [peroxisome] + PPi [peroxisome] + 3(S)-Phytanoyl Coenzyme A [peroxisome]
   Genes: SLC27A2

966. Phytanate- Coenzyme A Ligase (reversible) (No1)
   AMP [peroxisome] + PPi [peroxisome] + 3(S)-Phytanoyl Coenzyme A [peroxisome] + 0.00023148 prot_O14975 [extracellular] -> ATP [peroxisome] + CoA [peroxisome] + phytanic acid [peroxisome]
   Genes: SLC27A2

967. RE3147R (No1)
   (4Z,7Z,10Z,13Z,16Z,19Z)-docosahexaenoyl-CoA [endoplasmic reticulum] + 3 H+ [endoplasmic reticulum] + NADPH [endoplasmic reticulum] + 3.8052e-06 prot_Q9BW60 [extracellular] -> (7Z,10Z,13Z,16Z)-docosatetraenoyl-CoA [endoplasmic reticulum] + NADP+ [endoplasmic reticulum]
   Genes: ELOVL1

968. RE3147R (reversible) (No1)
   (7Z,10Z,13Z,16Z)-docosatetraenoyl-CoA [endoplasmic reticulum] + NADP+ [endoplasmic reticulum] + 1.4172e-07 prot_Q9BW60 [extracellular] -> (4Z,7Z,10Z,13Z,16Z,19Z)-docosahexaenoyl-CoA [endoplasmic reticulum] + 3 H+ [endoplasmic reticulum] + NADPH [endoplasmic reticulum]
   Genes: ELOVL1

Subsystem: Fatty acid oxidation